BY (cumbof/muODE): trans-caffeate degradation (aerobic)
Organism: an organism or community that the file does not name
6 reactions and 2 genes.

- ATP + CoA + 4-Coumarate => PPi + H+ + AMP + 4-Coumaroyl-CoA in the cytosol. 4-Coumarate:CoA ligase (AMP-forming) (EC 6.2.1.12), encoded by CM170637_1_1409. KEGG R01616; MetaNetX MNXR94998.
- ATP + CoA + Caffeate => PPi + H+ + AMP + Caffeoyl-CoA in the cytosol. Caffeate:CoA ligase (AMP-forming) (EC 6.2.1.12), encoded by CM170637_1_1409. KEGG R01943; MetaNetX MNXR96446.
- ATP + CoA + Ferulate => PPi + H+ + AMP + Feruloyl-CoA in the cytosol. Ferulate:CoA ligase (AMP-forming) (EC 6.2.1.34), encoded by CM170637_1_1409 or CM170637_1_1482. KEGG R02194; MetaNetX MNXR99582.
- ATP + CoA + Sinapate => PPi + H+ + AMP + Sinapoyl-CoA in the cytosol. Sinapate:CoA ligase (AMP-forming) (EC 6.2.1.12), encoded by CM170637_1_1409. KEGG R02221; MetaNetX MNXR107386.
- ATP + CoA + (E)-Cinnamate => PPi + H+ + AMP + Cinnamoyl-CoA in the cytosol. trans-Cinnamate:CoA ligase (AMP-forming) (EC 6.2.1.12), encoded by CM170637_1_1409 or CM170637_1_1482. KEGG R02255; MetaNetX MNXR107411.
- ATP + CoA + 5-Hydroxyferulate => PPi + AMP + 5-Hydroxyferuloyl-CoA in the cytosol. 4-coumarate:CoA ligase (AMP-forming) (EC 6.2.1.12), encoded by CM170637_1_1409. KEGG R06583; MetaNetX MNXR110369.

Genes: CM170637_1_1409, CM170637_1_1482